Pantothenate and CoA biosynthesis in Escherichia coli IAI39
Subsystem of KBase model GCF_000026345.1, a genome-scale metabolic model of Escherichia coli IAI39. It holds 12 reactions and 10 genes.
The model file names no subsystems; reactions are grouped by the subsystem or pathway that their identifiers have in BiGG, VMH, KEGG or MetaCyc, so a group may be only a fragment of its pathway.

- ATP + PAN ⇌ ADP + H+ + 4-phosphopantothenate in the cytosol. ATP:pantothenate 4'-phosphotransferase (EC 2.7.1.33), encoded by ECIAI39_4363. KEGG R03018.
- CTP + L-Cysteine + 4-phosphopantothenate → PPi + CMP + 2 H+ + (R)-4'-Phosphopantothenoyl-L-cysteine in the cytosol. (R)-4'-Phosphopantothenate:L-cysteine ligase (EC 6.3.2.5), encoded by ECIAI39_4157. KEGG R04231.
- H+ + (R)-4'-Phosphopantothenoyl-L-cysteine → CO2 + Phosphopantetheine in the cytosol. N-[(R)-4'-Phosphopantothenoyl]-L-cysteine carboxy-lyase (EC 4.1.1.36), encoded by ECIAI39_4157. KEGG R03269.
- ATP + Phosphopantetheine ⇌ PPi + Dephospho-CoA in the cytosol. ATP:pantetheine-4'-phosphate adenylyltransferase (EC 2.7.7.3), encoded by ECIAI39_4152. KEGG R03035.
- ATP + Dephospho-CoA → ADP + CoA + H+ in the cytosol. ATP:dephospho-CoA 3'-phosphotransferase (EC 2.7.1.24), encoded by ECIAI39_0104. KEGG R00130.
- ATP + L-Cysteine + 4-phosphopantothenate → PPi + AMP + 2 H+ + (R)-4'-Phosphopantothenoyl-L-cysteine in the cytosol. (R)-4'-Phosphopantothenate:L-cysteine ligase (EC 6.3.2.5, 6.3.2.51), encoded by ECIAI39_4157. KEGG R04230.
- NADP + Pantoate ⇌ NADPH + H+ + 2-Dehydropantoate in the cytosol. (R)-Pantoate:NADP+ 2-oxidoreductase (EC 1.1.1.169), encoded by ECIAI39_3012 or ECIAI39_0251. KEGG R02472.
- H2O + 3-Methyl-2-oxobutanoate + 5-10-Methylenetetrahydrofolate ⇌ Tetrahydrofolate + 2-Dehydropantoate in the cytosol. 5,10-Methylenetetrahydrofolate:3-methyl-2-oxobutanoate hydroxymethyltransferase (EC 2.1.2.11), encoded by ECIAI39_0135. KEGG R01226.
- NADPH + H+ + ALCTT ⇌ NADP + 2,3-Dihydroxy-isovalerate in the cytosol. 2,3-Dihydroxy-3-methylbutanoate:NADP+ oxidoreductase (isomerizing) (EC 1.1.1.86), encoded by ECIAI39_3012. KEGG R03051.
- 2,3-Dihydroxy-isovalerate → H2O + 3-Methyl-2-oxobutanoate in the cytosol. 2,3-Dihydroxy-3-methylbutanoate hydro-lyase (EC 4.2.1.9), encoded by ECIAI39_3015. KEGG R01209.
- H2O + ACP → 2 H+ + Phosphopantetheine + apo-ACP in the cytosol. [Acyl-carrier-protein] 4'-pantetheine-phosphohydrolase (EC 3.1.4.14), encoded by ECIAI39_0277. KEGG R01623.
- CoA + apo-ACP ⇌ Adenosine 3-5-bisphosphate + ACP in the cytosol. CoA:apo-[acyl-carrier-protein] pantetheinephosphotransferase (EC 2.7.8.-, 2.7.8.7), encoded by ECIAI39_2768. KEGG R01625.

Genes: ECIAI39_4157, ECIAI39_3015, ECIAI39_0104, ECIAI39_4152, ECIAI39_0277, ECIAI39_2768, ECIAI39_4363, ECIAI39_3012, ECIAI39_0251, ECIAI39_0135